Pathway: Folate transport and metabolism - Pseudomonas sp. SXM-1
KEGG pathway pssx04981
Organism: Pseudomonas sp. SXM-1 (Prokaryotes > Bacteria > other Gammaproteobacteria > Pseudomonas)
Projected from a reference pathway through KEGG orthologs, so not all of it need apply to this organism.
Only part of this genome's gene assignments is listed here.
Class: Organismal Systems > Digestive system

Genes:
* metH (DCC84_19585): 5-methyltetrahydrofolate--homocysteine methyltransferase [K00548; EC 2.1.1.13]
